AGORA2 Salmonella enterica subsp enterica serovar Agona str 66 F 99: Lysine metabolism
Organism: Salmonella enterica subsp enterica serovar Agona str 66 F 99
22 reactions and 24 genes.

1. 2-oxodipate:lipoamide 2-oxidoreductase(decarboxylating and acceptor-succinylating)
   2-oxoadipate(2-) + CoA + NAD+ => CO2 + glutaryl-CoA(5-) + NADH  (cytosol)
   Genes: WP_000972961.1

2. Lysine biosynthesis AAA pathway 2/AcetylCoA to Lysine
   N2-Acetyl-L-aminoadipyl-delta-phosphate + NADPH => N2-Acetyl-L-aminoadipate semialdehyde + NADP+ + phosphate  (cytosol)
   Genes: SA66_RS03960 or WP_001289141.1 or WP_000799940.1

3. N2-(D-1-carboxylethyl)-L-lysine:NADP+ oxidoreductase (L-lysine-forming)
   H2O + Lysopine + NADP+ <=> H+ + L-lysine + NADPH + Pyruvate  (cytosol)
   Genes: SA66_RS10360 or WP_000412193.1

4. Lysine 2,3-aminomutase (EC 5.4.3.2)
   L-lysine <=> (3S)-3,6-Diaminohexanoate  (cytosol)
   Genes: SA66_RS10815

5. lysine decarboxylase, EC 4.1.1.18
   H+ + L-lysine => 1,5-Diaminopentane + CO2  (cytosol)
   Genes: (WP_001278580.1 or WP_000978690.1) or SA66_RS08760 or SA66_RS20300

6. Cadaverine aminotranferase
   1,5-Diaminopentane + 2-Oxoglutarate => L-glutamate + H2O + H+ + Piperideine  (cytosol)

7. 5-aminopentanoate:2-oxoglutarate aminotransferase, EC 2.6.1.48
   5-Aminopentanoate + 2-Oxoglutarate <=> L-glutamate + 5-Oxopentanoate  (cytosol)

8. succinyldiaminopimelate transaminase, EC 2.6.1.17
   2-Oxoglutarate + N-Succinyl-LL-2,6-diaminoheptanedioate <=> L-glutamate + N-Succinyl-2-L-amino-6-oxoheptanedioate  (cytosol)
   Genes: 1265634.3.2496_8.peg

9. glutarate-semialdehyde:NAD+ oxidoreductase, EC 1.2.1.20
   H2O + NAD+ + 5-Oxopentanoate <=> Glutarate + 2 H+ + NADH  (cytosol)

10. glutaryl-CoA synthetase, EC 6.2.1.6
   ATP + CoA + Glutarate => ADP + glutaryl-CoA(5-) + phosphate  (cytosol)

11. Piperideine dehydrogenase, EC 1.5.1
   2 H2O + NAD+ + Piperideine => 5-Aminopentanoate + H+ + NADH  (cytosol)

12. Lysine racemase
   L-lysine <=> D-lysine  (cytosol)
   Genes: SA66_RS06875 or SA66_RS22050

13. D-2,6-Diaminohexanoic acid 5,6-aminomutase
   D-lysine <=> 2,5-Diaminohexanoate  (cytosol)
   Genes: WP_000045270.1

14. 4-hydroxy-tetrahydrodipicolinate synthase
   L-Aspartate 4-semialdehyde + Pyruvate <=> 4-hydroxy-tetrahydrodipicolinate + H2O + H+  (cytosol)
   Genes: 1265634.3.2552.peg

15. 4-hydroxy-tetrahydrodipicolinate reductase
   4-hydroxy-tetrahydrodipicolinate + H+ + NADH <=> H2O + NAD+ + 2,3,4,5-Tetrahydrodipicolinate  (cytosol)
   Genes: 1265634.3.492.peg

16. tetrahydrodipicolinate succinylase, EC 2.3.1.117
   H2O + Succinyl-CoA + 2,3,4,5-Tetrahydrodipicolinate => CoA + N-Succinyl-2-L-amino-6-oxoheptanedioate  (cytosol)
   Genes: 1265634.3.4217.peg

17. N-acetyl-L,L-diaminopimelate deacetylase, EC 3.5.1.47
   H2O + N6-Acetyl-LL-2,6-diaminoheptanedioate <=> LL-2,6-Diaminoheptanedioate + Acetate  (cytosol)
   Genes: 1265634.3.4595_17.peg

18. diaminopimelate epimerase, EC 5.1.1.7
   LL-2,6-Diaminoheptanedioate <=> meso-2,6-Diaminoheptanedioate  (cytosol)
   Genes: WP_001160671.1 or SA66_RS22225

19. diaminopimelate decarboxylase, EC 4.1.1.20
   meso-2,6-Diaminoheptanedioate + H+ => CO2 + L-lysine  (cytosol)
   Genes: 1265634.3.3767_21.peg

20. HMR 6975, EC 2.1.1.43
   S-Adenosyl-L-methionine + Peptidyl-L-lysine => Protein N6-Methyl-L-Lysine + S-Adenosyl-L-homocysteine  (cytosol)
   Genes: SA66_RS04675

21. S-Adenosyl-L-Methionine:Cytochrome-C-L-Lysine N6-Methyltransferase, EC 2.1.1.43
   Protein N6-Methyl-L-Lysine + S-Adenosyl-L-methionine => Protein N6,N6-dimethyl-L-lysine + S-Adenosyl-L-homocysteine  (cytosol)
   Genes: SA66_RS04675

22. succinyl-diaminopimelate desuccinylase, EC 3.5.1.18
   H2O + N-Succinyl-LL-2,6-diaminoheptanedioate => LL-2,6-Diaminoheptanedioate + Succinate  (cytosol)
   Genes: 1265634.3.2558.peg

Genes: WP_000972961.1, 1265634.3.492.peg, 1265634.3.2552.peg, SA66_RS03960, WP_001289141.1, WP_000799940.1, SA66_RS10360, WP_000412193.1, WP_000045270.1, 1265634.3.4595_17.peg, 1265634.3.3767_21.peg, WP_001160671.1, SA66_RS22225, SA66_RS04675, SA66_RS10815, WP_001278580.1, WP_000978690.1, SA66_RS08760, SA66_RS20300, SA66_RS06875, SA66_RS22050, 1265634.3.2558.peg, 1265634.3.2496_8.peg, 1265634.3.4217.peg